AGORA2 Escherichia coli EC1856: Transport, periplasmatic (part 3 of 5)
Organism: Escherichia coli EC1856
1139 reactions.

447. beta-glucuronidase reaction product export Dihydroxyvoriconazole, periplasmatic
   Dihydroxyvoriconazole [cytosol] → Dihydroxyvoriconazole [periplasm]

448. Dihydroxyvoriconazole diffusion extracellular to periplasm
   Dihydroxyvoriconazole [extracellular space] ⇌ Dihydroxyvoriconazole [periplasm]

449. 2-deoxy-D-ribose diffusion extracellular to periplasm
   2-deoxy-D-ribose [extracellular space] ⇌ 2-deoxy-D-ribose [periplasm]

450. Deoxyribose transport via ABC system, periplasmatic
   ATP [cytosol] + 2-deoxy-D-ribose [periplasm] + H2O [cytosol] → ADP [cytosol] + 2-deoxy-D-ribose [cytosol] + H+ [cytosol] + phosphate [cytosol]

451. Deoxyuridine diffusion extracellular to periplasm
   Deoxyuridine [extracellular space] ⇌ Deoxyuridine [periplasm]

452. deoxyuridine transport in via proton symport, periplasmatic
   Deoxyuridine [periplasm] + H+ [periplasm] → Deoxyuridine [cytosol] + H+ [cytosol]

453. Dextrorphan O-Glucuronide diffusion extracellular to periplasm
   Dextrorphan O-Glucuronide [extracellular space] ⇌ Dextrorphan O-Glucuronide [periplasm]

454. Glucuronate transport in via proton symport Dextrorphan O-Glucuronide, periplasmatic
   Dextrorphan O-Glucuronide [periplasm] + H+ [periplasm] → Dextrorphan O-Glucuronide [cytosol] + H+ [cytosol]

455. beta-glucuronidase reaction product export Dextrorphan, periplasmatic
   Dextrorphan [cytosol] → Dextrorphan [periplasm]

456. Dextrorphan diffusion extracellular to periplasm
   Dextrorphan [extracellular space] ⇌ Dextrorphan [periplasm]

457. Efavirenz Glucuronide diffusion extracellular to periplasm
   Efavirenz Glucuronide [extracellular space] ⇌ Efavirenz Glucuronide [periplasm]

458. Glucuronate transport in via proton symport Efavirenz Glucuronide, periplasmatic
   Efavirenz Glucuronide [periplasm] + H+ [periplasm] → Efavirenz Glucuronide [cytosol] + H+ [cytosol]

459. beta-glucuronidase reaction product export Efavirenz, periplasmatic
   Efavirenz [cytosol] → Efavirenz [periplasm]

460. Efavirenz diffusion extracellular to periplasm
   Efavirenz [extracellular space] ⇌ Efavirenz [periplasm]

461. Eltrombopag Glucuronide (M2) diffusion extracellular to periplasm
   Eltrombopag Glucuronide (M2) [extracellular space] ⇌ Eltrombopag Glucuronide (M2) [periplasm]

462. Glucuronate transport in via proton symport Eltrombopag Glucuronide (M2), periplasmatic
   Eltrombopag Glucuronide (M2) [periplasm] + H+ [periplasm] → Eltrombopag Glucuronide (M2) [cytosol] + H+ [cytosol]

463. Eltrombopag M3 (Glucuronide Conjugate) diffusion extracellular to periplasm
   Eltrombopag M3 (Glucuronide Conjugate) [extracellular space] ⇌ Eltrombopag M3 (Glucuronide Conjugate) [periplasm]

464. Glucuronate transport in via proton symport Eltrombopag M3 (Glucuronide Conjugate), periplasmatic
   Eltrombopag M3 (Glucuronide Conjugate) [periplasm] + H+ [periplasm] → Eltrombopag M3 (Glucuronide Conjugate) [cytosol] + H+ [cytosol]

465. Eltrombopag M4 (Glucuronide Conjugate) diffusion extracellular to periplasm
   Eltrombopag M4 (Glucuronide Conjugate) [extracellular space] ⇌ Eltrombopag M4 (Glucuronide Conjugate) [periplasm]

466. Glucuronate transport in via proton symport Eltrombopag M4 (Glucuronide Conjugate), periplasmatic
   Eltrombopag M4 (Glucuronide Conjugate) [periplasm] + H+ [periplasm] → Eltrombopag M4 (Glucuronide Conjugate) [cytosol] + H+ [cytosol]

467. beta-glucuronidase reaction product export Eltrombopag, periplasmatic
   Eltrombopag [cytosol] → Eltrombopag [periplasm]

468. Eltrombopag diffusion extracellular to periplasm
   Eltrombopag [extracellular space] ⇌ Eltrombopag [periplasm]

469. 17beta-estradiol 3-glucosiduronic acid diffusion extracellular to periplasm
   17beta-estradiol 3-glucosiduronic acid [extracellular space] ⇌ 17beta-estradiol 3-glucosiduronic acid [periplasm]

470. Glucuronate transport in via proton symport estradiol-17-glucuronide, periplasmatic
   17beta-estradiol 3-glucosiduronic acid [periplasm] + H+ [periplasm] → 17beta-estradiol 3-glucosiduronic acid [cytosol] + H+ [cytosol]

471. beta-glucuronidase reaction product export estradiol, periplasmatic
   Estradiol c [cytosol] → Estradiol c [periplasm]

472. estradiol diffusion extracellular to periplasm
   Estradiol c [extracellular space] ⇌ Estradiol c [periplasm]

473. 16-Glucuronide-estriol diffusion extracellular to periplasm
   16-Glucuronide-estriol [extracellular space] ⇌ 16-Glucuronide-estriol [periplasm]

474. Glucuronate transport in via proton symport estriol-16-glucuronide, periplasmatic
   16-Glucuronide-estriol [periplasm] + H+ [periplasm] → 16-Glucuronide-estriol [cytosol] + H+ [cytosol]

475. beta-glucuronidase reaction product export estriol, periplasmatic
   Estriol c [cytosol] → Estriol c [periplasm]

476. estriol diffusion extracellular to periplasm
   Estriol c [extracellular space] ⇌ Estriol c [periplasm]

477. estrone 3-glucosiduronic acid diffusion extracellular to periplasm
   estrone 3-glucosiduronic acid [extracellular space] ⇌ estrone 3-glucosiduronic acid [periplasm]

478. Glucuronate transport in via proton symport Estrone-3-glucuronide, periplasmatic
   estrone 3-glucosiduronic acid [periplasm] + H+ [periplasm] → estrone 3-glucosiduronic acid [cytosol] + H+ [cytosol]

479. estrone diffusion extracellular to periplasm
   Estrone cytosol [extracellular space] ⇌ Estrone cytosol [periplasm]

480. beta-glucuronidase reaction product export estrone, periplasmatic
   Estrone cytosol [cytosol] → Estrone cytosol [periplasm]

481. etha[c] diffusion extracellular to periplasm
   Ethanolamine [extracellular space] ⇌ Ethanolamine [periplasm]

482. Ethanolamine transport in via proton symport, periplasmatic
   Ethanolamine [periplasm] + H+ [periplasm] → Ethanolamine [cytosol] + H+ [cytosol]

483. ethanesulfonate diffusion extracellular to periplasm
   ethanesulfonate [extracellular space] ⇌ ethanesulfonate [periplasm]

484. ethanesulfonate transport via ABC system, periplasmatic
   ATP [cytosol] + ethanesulfonate [periplasm] + H2O [cytosol] → ADP [cytosol] + ethanesulfonate [cytosol] + H+ [cytosol] + phosphate [cytosol]

485. ethanol diffusion extracellular to periplasm
   Ethanol [extracellular space] ⇌ Ethanol [periplasm]

486. ethanol reversible transport via proton symport, periplasmatic
   Ethanol [periplasm] + H+ [periplasm] ⇌ Ethanol [cytosol] + H+ [cytosol]

487. Ezetimibe Glucuronide diffusion extracellular to periplasm
   Ezetimibe Glucuronide [extracellular space] ⇌ Ezetimibe Glucuronide [periplasm]

488. Glucuronate transport in via proton symport Ezetimibe Glucuronide, periplasmatic
   Ezetimibe Glucuronide [periplasm] + H+ [periplasm] → Ezetimibe Glucuronide [cytosol] + H+ [cytosol]

489. beta-glucuronidase reaction product export Ezetimibe, periplasmatic
   Ezetimibe [cytosol] → Ezetimibe [periplasm]

490. Ezetimibe diffusion extracellular to periplasm
   Ezetimibe [extracellular space] ⇌ Ezetimibe [periplasm]

491. formaldehyde diffusion extracellular to periplasm
   formaldehyde [extracellular space] ⇌ formaldehyde [periplasm]

492. Free Diffusion, periplasmatic
   formaldehyde [periplasm] ⇌ formaldehyde [cytosol]

493. 5-Fluorocytosine diffusion extracellular to periplasm
   5-Fluorocytosine [extracellular space] ⇌ 5-Fluorocytosine [periplasm]

494. 5-fluorocytosine transport via Faciliated Diffusion, periplasmatic
   5-Fluorocytosine [periplasm] ⇌ 5-Fluorocytosine [cytosol]

495. Fe2+ diffusion extracellular to periplasm
   Fe2+ [extracellular space] ⇌ Fe2+ [periplasm]

496. iron (II) transport via ABC system, periplasmatic
   ATP [cytosol] + Fe2+ [periplasm] + H2O [cytosol] → ADP [cytosol] + Fe2+ [cytosol] + H+ [cytosol] + phosphate [cytosol]

497. Fe3+ diffusion extracellular to periplasm
   Fe3+ [extracellular space] ⇌ Fe3+ [periplasm]

498. iron (III) transport via ABC system, periplasmatic, EC 3.6.3.30
   ATP [cytosol] + Fe3+ [periplasm] + H2O [cytosol] → ADP [cytosol] + Fe3+ [cytosol] + H+ [cytosol] + phosphate [cytosol]

499. iron III transport, periplasmatic
   Fe3+ [periplasm] → Fe3+ [cytosol]

500. Ferrichrome diffusion extracellular to periplasm
   Ferrichrome [extracellular space] ⇌ Ferrichrome [periplasm]

501. Ferrichrome transport via ABC module, periplasmatic, EC 3.6.3.34
   ATP [cytosol] + Ferrichrome [periplasm] + H2O [cytosol] → ADP [cytosol] + Ferrichrome [cytosol] + H+ [cytosol] + phosphate [cytosol]

502. Folate secretion, periplasmatic
   Folate [cytosol] → Folate [periplasm]

503. Folate diffusion extracellular to periplasm
   Folate [extracellular space] ⇌ Folate [periplasm]

504. Formate diffusion extracellular to periplasm
   Formate [extracellular space] ⇌ Formate [periplasm]

505. formate transport in via proton symport, periplasmatic
   Formate [periplasm] + H+ [periplasm] ⇌ Formate [cytosol] + H+ [cytosol]

506. D-Fructuronate diffusion extracellular to periplasm
   D-Fructuronate [extracellular space] ⇌ D-Fructuronate [periplasm]

507. D-fructuronate transport via proton symport, reversible, periplasmatic
   D-Fructuronate [periplasm] + H+ [periplasm] ⇌ D-Fructuronate [cytosol] + H+ [cytosol]

508. D-Fructose diffusion extracellular to periplasm
   D-Fructose [extracellular space] ⇌ D-Fructose [periplasm]

509. D-fructose transport via PEP:Pyr PTS, periplasmatic
   D-Fructose [periplasm] + Phosphoenolpyruvate [cytosol] → D-Fructose 1-phosphate [cytosol] + Pyruvate [cytosol]

510. L-Fucose 1-phosphate diffusion extracellular to periplasm
   L-Fucose 1-phosphate [extracellular space] ⇌ L-Fucose 1-phosphate [periplasm]

511. Fucose 1-phosphate transport via phosphate antiport, periplasmatic
   L-Fucose 1-phosphate [periplasm] + 2 phosphate [cytosol] ⇌ L-Fucose 1-phosphate [cytosol] + 2 phosphate [periplasm]

512. Fumarate diffusion extracellular to periplasm
   Fumarate [extracellular space] ⇌ Fumarate [periplasm]

513. Fumarate transport via proton symport (2 H), periplasmatic
   Fumarate [periplasm] + 2 H+ [periplasm] → Fumarate [cytosol] + 2 H+ [cytosol]

514. Fumarate transport via diffusion, periplasmatic
   Fumarate [cytosol] ⇌ Fumarate [periplasm]

515. fumarate irreversible transport via symport, periplasmatic
   Fumarate [periplasm] + H+ [periplasm] → Fumarate [cytosol] + H+ [cytosol]

516. fluvstatin-glucuronide diffusion extracellular to periplasm
   fluvstatin-glucuronide [extracellular space] ⇌ fluvstatin-glucuronide [periplasm]

517. Glucuronate transport in via proton symport fluvstatin-glucuronide, periplasmatic
   fluvstatin-glucuronide [periplasm] + H+ [periplasm] → fluvstatin-glucuronide [cytosol] + H+ [cytosol]

518. des-isopropyl-dihydro-fluvastatin-tetranor-glucuronide diffusion extracellular to periplasm
   des-isopropyl-dihydro-fluvastatin-tetranor-glucuronide [extracellular space] ⇌ des-isopropyl-dihydro-fluvastatin-tetranor-glucuronide [periplasm]

519. Glucuronate transport in via proton symport des-isopropyl-dihydro-fluvastatin-tetranor-glucuronide, periplasmatic
   des-isopropyl-dihydro-fluvastatin-tetranor-glucuronide [periplasm] + H+ [periplasm] → des-isopropyl-dihydro-fluvastatin-tetranor-glucuronide [cytosol] + H+ [cytosol]

520. beta-glucuronidase reaction product export des-isopropyl-dihydro-fluvastatin-tetranor, periplasmatic
   des-isopropyl-dihydro-fluvastatin-tetranor [cytosol] → des-isopropyl-dihydro-fluvastatin-tetranor [periplasm]

521. des-isopropyl-dihydro-fluvastatin-tetranor diffusion extracellular to periplasm
   des-isopropyl-dihydro-fluvastatin-tetranor [extracellular space] ⇌ des-isopropyl-dihydro-fluvastatin-tetranor [periplasm]

522. beta-glucuronidase reaction product export fluvastatin, periplasmatic
   fluvastatin [cytosol] → fluvastatin [periplasm]

523. fluvastatin diffusion extracellular to periplasm
   fluvastatin [extracellular space] ⇌ fluvastatin [periplasm]

524. D-Glucose 6-phosphate diffusion extracellular to periplasm
   D-Glucose 6-phosphate [extracellular space] ⇌ D-Glucose 6-phosphate [periplasm]

525. Glucose-6-phosphate transport via phosphate antiport, periplasmatic
   D-Glucose 6-phosphate [periplasm] + 2 phosphate [cytosol] → D-Glucose 6-phosphate [cytosol] + 2 phosphate [periplasm]

526. D-Galactonate diffusion extracellular to periplasm
   D-Galactonate [extracellular space] ⇌ D-Galactonate [periplasm]

527. D-galactonate transport via proton symport, reversible, periplasmatic
   D-Galactonate [periplasm] + H+ [periplasm] ⇌ D-Galactonate [cytosol] + H+ [cytosol]

528. D-Galactarate diffusion extracellular to periplasm
   D-Galactarate [extracellular space] ⇌ D-Galactarate [periplasm]

529. galactarate transport in via proton symport, periplasmatic
   D-Galactarate [periplasm] + H+ [periplasm] ⇌ D-Galactarate [cytosol] + H+ [cytosol]

530. galactitol diffusion extracellular to periplasm
   galactitol [extracellular space] ⇌ galactitol [periplasm]

531. Galactitol transport via PEP:Pyr PTS, periplasmatic
   galactitol [periplasm] + Phosphoenolpyruvate [cytosol] → Galactitol 1-phosphate [cytosol] + Pyruvate [cytosol]

532. galacturonate transport in via proton symport, periplasmatic
   D-Galacturonate [cytosol] + H+ [cytosol] ⇌ D-Galacturonate [periplasm] + H+ [periplasm]

533. D-Galacturonate diffusion extracellular to periplasm
   D-Galacturonate [extracellular space] ⇌ D-Galacturonate [periplasm]

534. D-Galactose diffusion extracellular to periplasm
   D-Galactose [extracellular space] ⇌ D-Galactose [periplasm]

535. D-galactose transport via ABC system, periplasmatic, EC 3.6.3.17
   ATP [cytosol] + D-Galactose [periplasm] + H2O [cytosol] → ADP [cytosol] + D-Galactose [cytosol] + H+ [cytosol] + phosphate [cytosol]

536. Galactose Transport (Uniport), periplasmatic
   D-Galactose [periplasm] ⇌ D-Galactose [cytosol]

537. D-Galactose Transport via Proton Symport, periplasmatic
   D-Galactose [periplasm] + 2 H+ [periplasm] → D-Galactose [cytosol] + 2 H+ [cytosol]

538. D-Glucosamine diffusion extracellular to periplasm
   D-Glucosamine [extracellular space] ⇌ D-Glucosamine [periplasm]

539. D-glucosamine transport via PEP:Pyr PTS, periplasmatic
   D-Glucosamine [periplasm] + Phosphoenolpyruvate [cytosol] → D-Glucosamine 6-phosphate [cytosol] + Pyruvate [cytosol]

540. gamma-butyrobetaine transport, periplasmatic
   gamma-butyrobetaine [cytosol] → gamma-butyrobetaine [periplasm]

541. Glycocholate diffusion extracellular to periplasm
   glycocholate [extracellular space] ⇌ glycocholate [periplasm]

542. glucuronide-conjugate of 3-methoxy-acetaminophen diffusion extracellular to periplasm
   glucuronide-conjugate of 3-methoxy-acetaminophen [extracellular space] ⇌ glucuronide-conjugate of 3-methoxy-acetaminophen [periplasm]

543. Glucuronate transport in via proton symport glucuronide-conjugate of 3-methoxy-acetaminophen, periplasmatic
   glucuronide-conjugate of 3-methoxy-acetaminophen [periplasm] + H+ [periplasm] → glucuronide-conjugate of 3-methoxy-acetaminophen [cytosol] + H+ [cytosol]

544. D-gluconate diffusion extracellular to periplasm
   D-gluconate [extracellular space] ⇌ D-gluconate [periplasm]

545. D-gluconate transport via proton symport, reversible, periplasmatic
   D-gluconate [periplasm] + H+ [periplasm] ⇌ D-gluconate [cytosol] + H+ [cytosol]

546. D-glucarate(2-) diffusion extracellular to periplasm
   D-glucarate(2-) [extracellular space] ⇌ D-glucarate(2-) [periplasm]

547. glucarate transport in via proton symport, periplasmatic
   D-glucarate(2-) [periplasm] + H+ [periplasm] ⇌ D-glucarate(2-) [cytosol] + H+ [cytosol]

548. D-glucuronate diffusion extracellular to periplasm
   D-glucuronate [extracellular space] ⇌ D-glucuronate [periplasm]

549. glucuronate transport in via proton symport, periplasmatic
   D-glucuronate [periplasm] + H+ [periplasm] ⇌ D-glucuronate [cytosol] + H+ [cytosol]

550. D-glucose diffusion extracellular to periplasm
   D-glucose [extracellular space] ⇌ D-glucose [periplasm]

551. D-glucose transport via ABC system, periplasmatic, EC 3.6.3.17
   ATP [cytosol] + D-glucose [periplasm] + H2O [cytosol] → ADP [cytosol] + D-glucose [cytosol] + H+ [cytosol] + phosphate [cytosol]

552. D-glucose transport via PEP:Pyr PTS, periplasmatic
   D-glucose [periplasm] + Phosphoenolpyruvate [cytosol] → D-Glucose 6-phosphate [cytosol] + Pyruvate [cytosol]

553. L-glutamine diffusion extracellular to periplasm
   L-glutamine [extracellular space] ⇌ L-glutamine [periplasm]

554. L-glutamine transport via ABC system, periplasmatic, EC 3.6.3.21
   ATP [cytosol] + L-glutamine [periplasm] + H2O [cytosol] → ADP [cytosol] + L-glutamine [cytosol] + H+ [cytosol] + phosphate [cytosol]

555. L-glutamine reversible transport via proton symport, periplasmatic
   L-glutamine [periplasm] + H+ [periplasm] ⇌ L-glutamine [cytosol] + H+ [cytosol]

556. Galantamine Glucuronide diffusion extracellular to periplasm
   Galantamine Glucuronide [extracellular space] ⇌ Galantamine Glucuronide [periplasm]

557. Glucuronate transport in via proton symport Galantamine Glucuronide, periplasmatic
   Galantamine Glucuronide [periplasm] + H+ [periplasm] → Galantamine Glucuronide [cytosol] + H+ [cytosol]

558. beta-glucuronidase reaction product export Galantamine, periplasmatic
   Galantamine [cytosol] → Galantamine [periplasm]

559. Galantamine diffusion extracellular to periplasm
   Galantamine [extracellular space] ⇌ Galantamine [periplasm]

560. L-glutamate diffusion extracellular to periplasm
   L-glutamate [extracellular space] ⇌ L-glutamate [periplasm]

561. L-glutamate transport via ABC system, periplasmatic, EC 3.6.3.21
   ATP [cytosol] + L-glutamate [periplasm] + H2O [cytosol] → ADP [cytosol] + L-glutamate [cytosol] + H+ [cytosol] + phosphate [cytosol]

562. L-glutamate transport in via proton symport, periplasmatic
   L-glutamate [periplasm] + H+ [periplasm] → L-glutamate [cytosol] + H+ [cytosol]

563. Major Facilitator (Mfs) Tcdb:2.A.18.6.3, periplasmatic
   L-glutamate [periplasm] + Sodium [periplasm] → L-glutamate [cytosol] + Sodium [cytosol]

564. Glycyl-L-asparagine diffusion extracellular to periplasm
   Glycyl-L-asparagine [extracellular space] ⇌ Glycyl-L-asparagine [periplasm]

565. Glycyl-L-asparagine transport via ABC system, periplasmatic
   ATP [cytosol] + Glycyl-L-asparagine [periplasm] + H2O [cytosol] → ADP [cytosol] + Glycyl-L-asparagine [cytosol] + H+ [cytosol] + phosphate [cytosol]

566. Glycyl-L-aspartate diffusion extracellular to periplasm
   Glycyl-L-aspartate [extracellular space] ⇌ Glycyl-L-aspartate [periplasm]

567. Glycyl-L-aspartate transport via ABC system, periplasmatic
   ATP [cytosol] + Glycyl-L-aspartate [periplasm] + H2O [cytosol] → ADP [cytosol] + Glycyl-L-aspartate [cytosol] + H+ [cytosol] + phosphate [cytosol]

568. glycine betaine diffusion extracellular to periplasm
   glycine betaine [extracellular space] ⇌ glycine betaine [periplasm]

569. Glycine betaine transport via ABC system, periplasmatic
   ATP [cytosol] + glycine betaine [periplasm] + H2O [cytosol] → ADP [cytosol] + glycine betaine [cytosol] + H+ [cytosol] + phosphate [cytosol]

570. Glycine betaine transport via proton symport, reversible, periplasmatic
   glycine betaine [periplasm] + H+ [periplasm] ⇌ glycine betaine [cytosol] + H+ [cytosol]

571. Glycerol 3-phosphate diffusion extracellular to periplasm
   Glycerol 3-phosphate [extracellular space] ⇌ Glycerol 3-phosphate [periplasm]

572. sn-Glycerol 3-phosphate transport via ABC system, periplasmatic, EC 3.6.3.20
   ATP [cytosol] + Glycerol 3-phosphate [periplasm] + H2O [cytosol] → ADP [cytosol] + Glycerol 3-phosphate [cytosol] + H+ [cytosol] + phosphate [cytosol]

573. glycerol-3-phosphate transport in via proton symport irreversible, periplasmatic
   Glycerol 3-phosphate [periplasm] + H+ [periplasm] → Glycerol 3-phosphate [cytosol] + H+ [cytosol]

574. Gly-Cys diffusion extracellular to periplasm
   Gly-Cys [extracellular space] ⇌ Gly-Cys [periplasm]

575. Gly-Cys ABC transporter, periplasmatic
   ATP [cytosol] + Gly-Cys [periplasm] + H2O [cytosol] → ADP [cytosol] + Gly-Cys [cytosol] + H+ [cytosol] + phosphate [cytosol]

576. Glycerol diffusion extracellular to periplasm
   Glycerol [extracellular space] ⇌ Glycerol [periplasm]

577. Glycerol Transport via Channel, periplasmatic
   Glycerol [cytosol] ⇌ Glycerol [periplasm]

578. Glycyl-L-glutamine diffusion extracellular to periplasm
   Glycyl-L-glutamine [extracellular space] ⇌ Glycyl-L-glutamine [periplasm]

579. Glycyl-L-glutamine transport via ABC system, periplasmatic
   ATP [cytosol] + Glycyl-L-glutamine [periplasm] + H2O [cytosol] → ADP [cytosol] + Glycyl-L-glutamine [cytosol] + H+ [cytosol] + phosphate [cytosol]

580. Glycyl-L-glutamate diffusion extracellular to periplasm
   Glycyl-L-glutamate [extracellular space] ⇌ Glycyl-L-glutamate [periplasm]

581. Glycyl-L-glutamate transport via ABC system, periplasmatic
   ATP [cytosol] + Glycyl-L-glutamate [periplasm] + H2O [cytosol] → ADP [cytosol] + Glycyl-L-glutamate [cytosol] + H+ [cytosol] + phosphate [cytosol]

582. Glycylleucine diffusion extracellular to periplasm
   Glycylleucine [extracellular space] ⇌ Glycylleucine [periplasm]

583. Transport of Glycylleucine by the Apical Pept1 Amino Acid Transporters, periplasmatic
   Glycylleucine [periplasm] + H+ [periplasm] → Glycylleucine [cytosol] + H+ [cytosol]

584. Glycyl-L-methionine diffusion extracellular to periplasm
   Glycyl-L-methionine [extracellular space] ⇌ Glycyl-L-methionine [periplasm]

585. Glycyl-L-methionine transport via ABC system, periplasmatic
   ATP [cytosol] + Glycyl-L-methionine [periplasm] + H2O [cytosol] → ADP [cytosol] + Glycyl-L-methionine [cytosol] + H+ [cytosol] + phosphate [cytosol]

586. Glycylphenylalanine diffusion extracellular to periplasm
   Glycylphenylalanine [extracellular space] ⇌ Glycylphenylalanine [periplasm]

587. Glycyl-L-phenylalanine transport via ABC system, periplasmatic
   ATP [cytosol] + Glycylphenylalanine [periplasm] + H2O [cytosol] → ADP [cytosol] + Glycylphenylalanine [cytosol] + H+ [cytosol] + phosphate [cytosol]

588. Glycylproline diffusion extracellular to periplasm
   Glycylproline [extracellular space] ⇌ Glycylproline [periplasm]

589. Glycyl-L-proline transport via ABC system, periplasmatic
   ATP [cytosol] + Glycylproline [periplasm] + H2O [cytosol] → ADP [cytosol] + Glycylproline [cytosol] + H+ [cytosol] + phosphate [cytosol]

590. Glycyl-L-tyrosine diffusion extracellular to periplasm
   Glycyl-L-tyrosine [extracellular space] ⇌ Glycyl-L-tyrosine [periplasm]

591. Glycyl-L-tyrosine transport via ABC system, periplasmatic
   ATP [cytosol] + Glycyl-L-tyrosine [periplasm] + H2O [cytosol] → ADP [cytosol] + Glycyl-L-tyrosine [cytosol] + H+ [cytosol] + phosphate [cytosol]

592. Glycine diffusion extracellular to periplasm
   Glycine [extracellular space] ⇌ Glycine [periplasm]

593. Glycine Reversible Transport via Proton Symport, periplasmatic
   Glycine [periplasm] + H+ [periplasm] ⇌ Glycine [cytosol] + H+ [cytosol]

594. Gemfibrozil 1-O-Beta-Glucuronide diffusion extracellular to periplasm
   Gemfibrozil 1-O-Beta-Glucuronide [extracellular space] ⇌ Gemfibrozil 1-O-Beta-Glucuronide [periplasm]

595. Glucuronate transport in via proton symport Gemfibrozil 1-O-Beta-Glucuronide, periplasmatic
   Gemfibrozil 1-O-Beta-Glucuronide [periplasm] + H+ [periplasm] → Gemfibrozil 1-O-Beta-Glucuronide [cytosol] + H+ [cytosol]

596. M3 Glucuronide diffusion extracellular to periplasm
   M3 Glucuronide [extracellular space] ⇌ M3 Glucuronide [periplasm]

597. Glucuronate transport in via proton symport M3 Glucuronide, periplasmatic
   M3 Glucuronide [periplasm] + H+ [periplasm] → M3 Glucuronide [cytosol] + H+ [cytosol]

598. beta-glucuronidase reaction product export Gemfibrozil M3 (Benzoic Acid Metabolite), periplasmatic
   Gemfibrozil M3 (Benzoic Acid Metabolite) [cytosol] → Gemfibrozil M3 (Benzoic Acid Metabolite) [periplasm]

599. Gemfibrozil M3 (Benzoic Acid Metabolite) diffusion extracellular to periplasm
   Gemfibrozil M3 (Benzoic Acid Metabolite) [extracellular space] ⇌ Gemfibrozil M3 (Benzoic Acid Metabolite) [periplasm]

600. M2 Glucuronide diffusion extracellular to periplasm
   M2 Glucuronide [extracellular space] ⇌ M2 Glucuronide [periplasm]

601. Glucuronate transport in via proton symport M2 Glucuronide, periplasmatic
   M2 Glucuronide [periplasm] + H+ [periplasm] → M2 Glucuronide [cytosol] + H+ [cytosol]

602. beta-glucuronidase reaction product export Gemfibrozil M2 (Benzyl Alcohol Metabolite), periplasmatic
   Gemfibrozil M2 (Benzyl Alcohol Metabolite) [cytosol] → Gemfibrozil M2 (Benzyl Alcohol Metabolite) [periplasm]

603. Gemfibrozil M2 (Benzyl Alcohol Metabolite) diffusion extracellular to periplasm
   Gemfibrozil M2 (Benzyl Alcohol Metabolite) [extracellular space] ⇌ Gemfibrozil M2 (Benzyl Alcohol Metabolite) [periplasm]

604. M1 Glucuronide diffusion extracellular to periplasm
   M1 Glucuronide [extracellular space] ⇌ M1 Glucuronide [periplasm]

605. Glucuronate transport in via proton symport M1 Glucuronide, periplasmatic
   M1 Glucuronide [periplasm] + H+ [periplasm] → M1 Glucuronide [cytosol] + H+ [cytosol]

606. beta-glucuronidase reaction product export Gemfibrozil M1 (4-Ring Hydroxylated Metabolite), periplasmatic
   Gemfibrozil M1 (4-Ring Hydroxylated Metabolite) [cytosol] → Gemfibrozil M1 (4-Ring Hydroxylated Metabolite) [periplasm]

607. Gemfibrozil M1 (4-Ring Hydroxylated Metabolite) diffusion extracellular to periplasm
   Gemfibrozil M1 (4-Ring Hydroxylated Metabolite) [extracellular space] ⇌ Gemfibrozil M1 (4-Ring Hydroxylated Metabolite) [periplasm]

608. beta-glucuronidase reaction product export Gemfibrozil, periplasmatic
   Gemfibrozil [cytosol] → Gemfibrozil [periplasm]

609. Gemfibrozil diffusion extracellular to periplasm
   Gemfibrozil [extracellular space] ⇌ Gemfibrozil [periplasm]

610. Guanosine diffusion extracellular to periplasm
   Guanosine [extracellular space] ⇌ Guanosine [periplasm]

611. Guanosine Transport in via Proton Symport Reversible, periplasmatic
   Guanosine [periplasm] + H+ [periplasm] ⇌ Guanosine [cytosol] + H+ [cytosol]

612. glucuronide-thiomethyl-acetaminophen conjugate diffusion extracellular to periplasm
   glucuronide-thiomethyl-acetaminophen conjugate [extracellular space] ⇌ glucuronide-thiomethyl-acetaminophen conjugate [periplasm]

613. Glucuronate transport in via proton symport glucuronide-thiomethyl-acetaminophen conjugate, periplasmatic
   glucuronide-thiomethyl-acetaminophen conjugate [periplasm] + H+ [periplasm] → glucuronide-thiomethyl-acetaminophen conjugate [cytosol] + H+ [cytosol]

614. Water diffusion extracellular to periplasm
   H2O [extracellular space] ⇌ H2O [periplasm]

615. H2O Transport via Diffusion, periplasmatic
   H2O [periplasm] ⇌ H2O [cytosol]

616. hydrogen transport, periplasmatic
   Hydrogen [cytosol] ⇌ Hydrogen [periplasm]

617. Hydrogen diffusion extracellular to periplasm
   Hydrogen [extracellular space] ⇌ Hydrogen [periplasm]

618. Hexadecanoate (n-C16:0) diffusion extracellular to periplasm
   Hexadecanoate (n-C16:0) [extracellular space] ⇌ Hexadecanoate (n-C16:0) [periplasm]

619. Hexadecanoate transport via proton symport, periplasmatic
   H+ [periplasm] + Hexadecanoate (n-C16:0) [periplasm] → H+ [cytosol] + Hexadecanoate (n-C16:0) [cytosol]

620. hexanesulfonate diffusion extracellular to periplasm
   hexanesulfonate [extracellular space] ⇌ hexanesulfonate [periplasm]

621. hexanesulfonate transport via ABC system, periplasmatic
   ATP [cytosol] + H2O [cytosol] + hexanesulfonate [periplasm] → ADP [cytosol] + H+ [cytosol] + hexanesulfonate [cytosol] + phosphate [cytosol]

622. Mercury (Hg+2) ABC transporter, periplasmatic
   ATP [cytosol] + H2O [cytosol] + Hg2+ [cytosol] → ADP [cytosol] + H+ [cytosol] + Hg2+ [periplasm] + phosphate [cytosol]

623. Hg2+ diffusion extracellular to periplasm
   Hg2+ [extracellular space] ⇌ Hg2+ [periplasm]

624. L-histidine diffusion extracellular to periplasm
   L-histidine [extracellular space] ⇌ L-histidine [periplasm]

625. Transport of L-Histidine by Y+ Transporter, periplasmatic
   L-histidine [cytosol] ⇌ L-histidine [periplasm]

626. L-histidine transport via ABC system, periplasmatic, EC 3.6.3.21
   ATP [cytosol] + H2O [cytosol] + L-histidine [periplasm] → ADP [cytosol] + H+ [cytosol] + L-histidine [cytosol] + phosphate [cytosol]

627. L histidine transport in via proton symport, periplasmatic
   H+ [periplasm] + L-histidine [periplasm] → H+ [cytosol] + L-histidine [cytosol]

628. Hesperetin 3,7-Diglucuronide diffusion extracellular to periplasm
   Hesperetin 3,7-Diglucuronide [extracellular space] ⇌ Hesperetin 3,7-Diglucuronide [periplasm]

629. Glucuronate transport in via proton symport Hesperetin 3 7-Diglucuronide, periplasmatic
   H+ [periplasm] + Hesperetin 3,7-Diglucuronide [periplasm] → H+ [cytosol] + Hesperetin 3,7-Diglucuronide [cytosol]

630. Hesperetin 3-O-Glucuronide 7-Sulfate diffusion extracellular to periplasm
   Hesperetin 3-O-Glucuronide 7-Sulfate [extracellular space] ⇌ Hesperetin 3-O-Glucuronide 7-Sulfate [periplasm]

631. Glucuronate transport in via proton symport Hesperetin 3-O-Glucuronide 7-Sulfate, periplasmatic
   H+ [periplasm] + Hesperetin 3-O-Glucuronide 7-Sulfate [periplasm] → H+ [cytosol] + Hesperetin 3-O-Glucuronide 7-Sulfate [cytosol]

632. Hesperetin 3-O-Glucuronide (Aglycone Of Hesperidin) diffusion extracellular to periplasm
   Hesperetin 3-O-Glucuronide (Aglycone Of Hesperidin) [extracellular space] ⇌ Hesperetin 3-O-Glucuronide (Aglycone Of Hesperidin) [periplasm]

633. Glucuronate transport in via proton symport Hesperetin 3-O-Glucuronide (Aglycone Of Hesperidin), periplasmatic
   H+ [periplasm] + Hesperetin 3-O-Glucuronide (Aglycone Of Hesperidin) [periplasm] → H+ [cytosol] + Hesperetin 3-O-Glucuronide (Aglycone Of Hesperidin) [cytosol]

634. beta-glucuronidase reaction product export Hesperetin 3-O-Glucuronide (Aglycone Of Hesperidin), periplasmatic
   Hesperetin 3-O-Glucuronide (Aglycone Of Hesperidin) [cytosol] → Hesperetin 3-O-Glucuronide (Aglycone Of Hesperidin) [periplasm]

635. beta-glucuronidase reaction product export Hesperetin 3-O-Sulfate, periplasmatic
   Hesperetin 3-O-Sulfate [cytosol] → Hesperetin 3-O-Sulfate [periplasm]

636. Hesperetin 3-O-Sulfate diffusion extracellular to periplasm
   Hesperetin 3-O-Sulfate [extracellular space] ⇌ Hesperetin 3-O-Sulfate [periplasm]

637. Hesperetin 7-O-Glucuronide 3-Sulfate diffusion extracellular to periplasm
   Hesperetin 7-O-Glucuronide 3-Sulfate [extracellular space] ⇌ Hesperetin 7-O-Glucuronide 3-Sulfate [periplasm]

638. Glucuronate transport in via proton symport Hesperetin 7-O-Glucuronide 3-Sulfate, periplasmatic
   H+ [periplasm] + Hesperetin 7-O-Glucuronide 3-Sulfate [periplasm] → H+ [cytosol] + Hesperetin 7-O-Glucuronide 3-Sulfate [cytosol]

639. Hesperetin 7-O-Glucuronide (Aglycone Of Hesperidin) diffusion extracellular to periplasm
   Hesperetin 7-O-Glucuronide (Aglycone Of Hesperidin) [extracellular space] ⇌ Hesperetin 7-O-Glucuronide (Aglycone Of Hesperidin) [periplasm]

640. Glucuronate transport in via proton symport Hesperetin 7-O-Glucuronide (Aglycone Of Hesperidin), periplasmatic
   H+ [periplasm] + Hesperetin 7-O-Glucuronide (Aglycone Of Hesperidin) [periplasm] → H+ [cytosol] + Hesperetin 7-O-Glucuronide (Aglycone Of Hesperidin) [cytosol]

641. beta-glucuronidase reaction product export Hesperetin 7-O-Glucuronide (Aglycone Of Hesperidin), periplasmatic
   Hesperetin 7-O-Glucuronide (Aglycone Of Hesperidin) [cytosol] → Hesperetin 7-O-Glucuronide (Aglycone Of Hesperidin) [periplasm]

642. beta-glucuronidase reaction product export Hesperetin 7-O-Sulfate, periplasmatic
   Hesperetin 7-O-Sulfate [cytosol] → Hesperetin 7-O-Sulfate [periplasm]

643. Hesperetin 7-O-Sulfate diffusion extracellular to periplasm
   Hesperetin 7-O-Sulfate [extracellular space] ⇌ Hesperetin 7-O-Sulfate [periplasm]

644. beta-glucuronidase reaction product export Hesperetin, periplasmatic
   Hesperetin [cytosol] → Hesperetin [periplasm]

645. Hesperetin diffusion extracellular to periplasm
   Hesperetin [extracellular space] ⇌ Hesperetin [periplasm]

646. Hypoxanthine diffusion extracellular to periplasm
   Hypoxanthine [extracellular space] ⇌ Hypoxanthine [periplasm]

647. Hypoxanthine transport irreversible, periplasmatic
   Hypoxanthine [periplasm] → Hypoxanthine [cytosol]

648. proton diffusion extracellular to periplasm
   H+ [extracellular space] ⇌ H+ [periplasm]

649. ibuprofen acyl glucuronide diffusion extracellular to periplasm
   ibuprofen acyl glucuronide [extracellular space] ⇌ ibuprofen acyl glucuronide [periplasm]

650. Glucuronate transport in via proton symport ibuprofen acyl glucuronide, periplasmatic
   H+ [periplasm] + ibuprofen acyl glucuronide [periplasm] → H+ [cytosol] + ibuprofen acyl glucuronide [cytosol]

651. beta-glucuronidase reaction product export ibuprofen-S, periplasmatic
   ibuprofen-S [cytosol] → ibuprofen-S [periplasm]

652. ibuprofen-S diffusion extracellular to periplasm
   ibuprofen-S [extracellular space] ⇌ ibuprofen-S [periplasm]

653. L-Idonate diffusion extracellular to periplasm
   L-Idonate [extracellular space] ⇌ L-Idonate [periplasm]

654. L-idonate transport via proton symport, reversible, periplasmatic, EC 3.6.3
   H+ [periplasm] + L-Idonate [periplasm] ⇌ H+ [cytosol] + L-Idonate [cytosol]

655. L-isoleucine diffusion extracellular to periplasm
   L-isoleucine [extracellular space] ⇌ L-isoleucine [periplasm]

656. L-isoleucine transport via ABC system, periplasmatic
   ATP [cytosol] + H2O [cytosol] + L-isoleucine [periplasm] → ADP [cytosol] + H+ [cytosol] + L-isoleucine [cytosol] + phosphate [cytosol]

657. L-isoleucine reversible transport via proton symport, periplasmatic
   H+ [periplasm] + L-isoleucine [periplasm] ⇌ H+ [cytosol] + L-isoleucine [cytosol]

658. Indomethacin Glucuronide diffusion extracellular to periplasm
   Indomethacin Glucuronide [extracellular space] ⇌ Indomethacin Glucuronide [periplasm]

659. Glucuronate transport in via proton symport Indomethacin Glucuronide, periplasmatic
   H+ [periplasm] + Indomethacin Glucuronide [periplasm] → H+ [cytosol] + Indomethacin Glucuronide [cytosol]

660. beta-glucuronidase reaction product export Indomethacin, periplasmatic
   Indomethacin [cytosol] → Indomethacin [periplasm]

661. Indomethacin diffusion extracellular to periplasm
   Indomethacin [extracellular space] ⇌ Indomethacin [periplasm]

662. indole-3-acetate diffusion extracellular to periplasm
   indole-3-acetate [extracellular space] ⇌ indole-3-acetate [periplasm]

663. Indole-3-acetate transport in via proton symport reversible, periplasmatic
   H+ [periplasm] + indole-3-acetate [periplasm] ⇌ H+ [cytosol] + indole-3-acetate [cytosol]

664. Indole diffusion extracellular to periplasm
   Indole [extracellular space] ⇌ Indole [periplasm]

665. Indole transport via proton symport, reversible, periplasmatic
   H+ [periplasm] + Indole [periplasm] ⇌ H+ [cytosol] + Indole [cytosol]

666. Inosine diffusion extracellular to periplasm
   Inosine [extracellular space] ⇌ Inosine [periplasm]

667. Inosine Transport in via Proton Symport, Reversible, periplasmatic
   H+ [periplasm] + Inosine [periplasm] ⇌ H+ [cytosol] + Inosine [cytosol]

668. Indanyl Glucuronide M1 diffusion extracellular to periplasm
   Indanyl Glucuronide M1 [extracellular space] ⇌ Indanyl Glucuronide M1 [periplasm]

669. Glucuronate transport in via proton symport Indanyl Glucuronide M1, periplasmatic
   H+ [periplasm] + Indanyl Glucuronide M1 [periplasm] → H+ [cytosol] + Indanyl Glucuronide M1 [cytosol]

670. beta-glucuronidase reaction product export Indinavir, periplasmatic
   Indinavir [cytosol] → Indinavir [periplasm]

671. Indinavir diffusion extracellular to periplasm
   Indinavir [extracellular space] ⇌ Indinavir [periplasm]

672. Isethionic acid diffusion extracellular to periplasm
   Isethionic acid [extracellular space] ⇌ Isethionic acid [periplasm]

673. isethionate transport via ABC system, periplasmatic
   ATP [cytosol] + H2O [cytosol] + Isethionic acid [periplasm] → ADP [cytosol] + H+ [cytosol] + Isethionic acid [cytosol] + phosphate [cytosol]

674. Isoniazid diffusion extracellular to periplasm
   Isoniazid [extracellular space] ⇌ Isoniazid [periplasm]

675. Isoniazid permease, periplasmatic
   Isoniazid [periplasm] ⇌ Isoniazid [cytosol]

676. Isosorbide 5-Mononitrate 2-Beta-D-Glucuronide diffusion extracellular to periplasm
   Isosorbide 5-Mononitrate 2-Beta-D-Glucuronide [extracellular space] ⇌ Isosorbide 5-Mononitrate 2-Beta-D-Glucuronide [periplasm]

677. Glucuronate transport in via proton symport Isosorbide 5-Mononitrate 2-Beta-D-Glucuronide, periplasmatic
   H+ [periplasm] + Isosorbide 5-Mononitrate 2-Beta-D-Glucuronide [periplasm] → H+ [cytosol] + Isosorbide 5-Mononitrate 2-Beta-D-Glucuronide [cytosol]

678. beta-glucuronidase reaction product export Isosorbide 5-Mononitrate, periplasmatic
   Isosorbide 5-Mononitrate [cytosol] → Isosorbide 5-Mononitrate [periplasm]

679. Isosorbide 5-Mononitrate  diffusion extracellular to periplasm
   Isosorbide 5-Mononitrate [extracellular space] ⇌ Isosorbide 5-Mononitrate [periplasm]

680. Ketoprofen Glucuronide diffusion extracellular to periplasm
   Ketoprofen Glucuronide [extracellular space] ⇌ Ketoprofen Glucuronide [periplasm]